Transport, Outer Membrane in an organism or community that the file does not name
Subsystem of SRR9275499.asm1 (Gibbons-Lab/2021_microbiome_course_data), a genome-scale metabolic model of an organism or community that the file does not name. It holds 20 reactions.
The model file names no subsystems; reactions are grouped by the subsystem or pathway that their identifiers have in BiGG, VMH, KEGG or MetaCyc, so a group may be only a fragment of its pathway.

1. 2 5 diketo D gluconate transport via diffusion  extracellular to periplasm
   2,5-diketo-D-gluconate [extracellular space] <=> 2,5-diketo-D-gluconate [periplasm]

2. Ketogluconate transport via diffusion  extracellular to periplasm
   2-Dehydro-D-gluconate [extracellular space] <=> 2-Dehydro-D-gluconate [periplasm]
   MetaNetX MNXR94791

3. 3OXOADPt LPAREN ex RPAREN
   3-Oxoadipate [extracellular space] <=> 3-Oxoadipate [periplasm]
   MetaNetX MNXR94968

4. 4-Hydroxybenzoate transport (extracellular)
   4-Hydroxybenzoate [extracellular space] <=> 4-Hydroxybenzoate [periplasm]
   MetaNetX MNXR95013

5. Beta Alaninamide transport via diffusion  extracellular to periplasm
   Beta Alaninamide [extracellular space] <=> Beta Alaninamide [periplasm]

6. Benzyl alcohol transport via diffusion (extraorganism to periplasm)
   Benzyl alcohol [periplasm] <=> Benzyl alcohol [extracellular space]
   MetaNetX MNXR96361

7. Co transport via diffusion (extracellular to periplasm)
   Carbon monoxide [extracellular space] <=> Carbon monoxide [periplasm]
   Genes: none (spontaneous)
   MetaNetX MNXR96863

8. Creatine transport via diffusion  extracellular to periplasm
   Creatine cytosol [extracellular space] <=> Creatine cytosol [periplasm]

9. Creatinine transport via diffusion  extracellular to periplasm
   Creatinine [extracellular space] <=> Creatinine [periplasm]

10. Ferric-dicitrate transport via ton system (extracellular)
   Fe(III)dicitrate [extracellular space] + H+ [periplasm] => Fe(III)dicitrate [periplasm] + H+ [cytosol]
   MetaNetX MNXR99509

11. Fe-enterobactin transport via ton system (extracellular)
   Fe-enterobactin [extracellular space] + H+ [periplasm] => Fe-enterobactin [periplasm] + H+ [cytosol]
   MetaNetX MNXR99549

12. Glutarate transport via diffusion  extracellular to periplasm
   Glutarate [extracellular space] <=> Glutarate [periplasm]

13. Bicarbonate transport via diffusion (extracellular to periplasm)
   Bicarbonate [extracellular space] <=> Bicarbonate [periplasm]
   Rhea 28695, 28696; MetaNetX MNXR100484

14. Indole 3 acetate transport  exterior
   Indole 3 acetate [periplasm] <=> Indole 3 acetate [extracellular space]

15. Maltohexaose transport via diffusion (extracellular to periplasm) irreversible
   Maltohexaose [extracellular space] => Maltohexaose [periplasm]
   MetaNetX MNXR101354

16. MaltoseMaltotriose transport via diffusion (extracellular to periplasm) irreversible
   Maltose [extracellular space] => Maltose [periplasm]
   Rhea 33171, 33172; MetaNetX MNXR101364

17. Phenylethanol transport difusion
   Phenylethyl alcohol [extracellular space] <=> Phenylethyl alcohol [periplasm]

18. R 3 Hydroxy acid transport diffusion C142  extracellularperiplasm
   3 hydroxy 5Z 8Z tetradecedienic acid [periplasm] <=> 3 hydroxy 5Z 8Z tetradecedienic acid [extracellular space]

19. Salmochelin S4 Fe III transport via ton system extracellular
   H+ [periplasm] + Salmochelin-S4-Fe-III [extracellular space] => H+ [cytosol] + Salmochelin-S4-Fe-III [periplasm]
   MetaNetX MNXR104258

20. Trinitrotoluene transport via diffusion  extracellular to periplasm  irreversible
   2 4 6 Trinitrotoluene [extracellular space] => 2 4 6 Trinitrotoluene [periplasm]